One subsystem of reduced_model_S13 (LewisLabUCSD/iCHO3K), a genome-scale metabolic model of an organism or community that the file does not name: 24 reactions and 26 genes.

1. adenosylmethionine decarboxylase, EC 4.1.1.50
   proton + s-adenosyl-l-methionine => s-adenosylmethioninamine + co2  (cytosol)
   Genes: Amd1 or LOC100769515

2. GAUGE-R10107
   l-argininium(1+) + proton + nicotinamide adenine dinucleotide - reduced + o2 <=> h2o + nicotinamide adenine dinucleotide + n-(omega)-hydroxyarginine  (cytosol)

3. L-Ornithine Carboxy-Lyase (Putrescine-Forming)
   proton + ornithine => co2 + putrescine  (extracellular space)
   Genes: Odc1

4. L-Proline, 2-Oxoglutarate:Oxygen Oxidoreductase (4-Hydroxylating)
   2-oxoglutarate + o2 + l-proline => co2 + trans 4 hydroxy l proline c5h9no3 + succinate  (mitochondrion)
   Genes: P4ha2 or P4ha1 or P4ha3

5. trans-4-Hydroxy-L-proline:NAD+ 5-oxidoreductase Arginine and proline metabolism EC:1.5.1.2, EC 1.5.1.12
   trans 4 hydroxy l proline c5h9no3 + nicotinamide adenine dinucleotide phosphate <=> 2 proton + l 1 pyrroline 3 hydroxy 5 carboxylate c5h6no3 + nicotinamide adenine dinucleotide phosphate - reduced  (mitochondrion)
   Genes: Pycr1 or Pycr2

6. L-1-Pyrroline-3-hydroxy-5-carboxylate:NADP+ oxidoreductase Arginine and proline metabolism EC:1.5.1.12, EC 1.2.1.88
   2 h2o + l 1 pyrroline 3 hydroxy 5 carboxylate c5h6no3 + nicotinamide adenine dinucleotide phosphate <=> proton + l erythro 4 hydroxyglutamate c5h8no5 + nicotinamide adenine dinucleotide phosphate - reduced  (mitochondrion)
   Genes: Aldh4a1

7. L-erythro-4-Hydroxyglutamate:2-oxoglutarate aminotransferase 2, mitochondrial
   oxaloacetate + l erythro 4 hydroxyglutamate c5h8no5 => l-aspartate(1-) + 4 hydroxy 2 oxoglutarate c5h4o6  (mitochondrion)
   Genes: Got2

8. 2-dehydro-3-deoxy-phosphogluconate aldolase, mitochondrial, EC 4.1.3.16, 4.1.3.42
   4 hydroxy 2 oxoglutarate c5h4o6 <=> glyoxylate + pyruvate  (mitochondrion)
   Genes: Hoga1

9. L-erythro-4-Hydroxyglutamate:2-oxoglutarate aminotransferase, mitochondrial, EC 2.6.1.23
   2-oxoglutarate + l erythro 4 hydroxyglutamate c5h8no5 => l-glutamate(1-) + 4 hydroxy 2 oxoglutarate c5h4o6  (mitochondrion)
   Genes: Got2

10. 5'-methylthioadenosine phosphorylase, EC 2.4.2.28
   phosphate + 5-methylthioadenosine => 5-methylthio-5-deoxy-d-ribose 1-phosphate + adenine  (cytosol)
   Genes: Mtap

11. 5-methylthioribose-1-phosphate isomerase, EC 5.3.1.23
   5-methylthio-5-deoxy-d-ribose 1-phosphate <=> 5-methylthio-5-deoxy-d-ribulose 1-phosphate  (cytosol)
   Genes: Mri1

12. 5-Methylthio-5-deoxy-D-ribulose 1-phosphate dehydratase, EC 4.2.1.109
   5-methylthio-5-deoxy-d-ribulose 1-phosphate => h2o + 2,3-diketo-5-methylthio-1-phosphopentane  (cytosol)
   Genes: Apip

13. Enolase-phosphatase E1, EC 3.1.3.77
   h2o + 2,3-diketo-5-methylthio-1-phosphopentane => proton + 1,2-dihydroxy-5-(methylthio)pent-1-en-3-one + phosphate  (cytosol)
   Genes: Enoph1

14. 1;2-dihydroxy-3-keto-5-methylthiopentene dioxygenase, EC 1.13.11.54
   o2 + 1,2-dihydroxy-5-(methylthio)pent-1-en-3-one => proton + 2-keto-4-methylthiobutyrate + formate  (cytosol)
   Genes: Adi1 or LOC100754671

15. 2-keto-4-methylthiobutyrate transamination
   2 proton + l-glutamine + 2-keto-4-methylthiobutyrate => l-glutamate(1-) + l-methionine  (cytosol)

16. proline oxidase (NAD), mitochondrial, EC 1.5.1.2, 1.5.99.8
   l-proline + ubiquinone-10 => proton + 1-pyrroline-5-carboxylate + ubiquinol-10  (mitochondrion)
   Genes: Prodh or Prodh2

17. Proline dehydrogenase (m), EC 1.5.-.-, 1.5.99.8
   l-proline + flavin adenine dinucleotide oxidized => proton + 1-pyrroline-5-carboxylate + flavin adenine dinucleotide reduced  (mitochondrion)
   Genes: Prodh or Prodh2

18. L-Arginine, NADPH:Oxygen Oxidoreductase (Nitric-Oxide-Forming)
   2 l-argininium(1+) + 4 o2 + 3 nicotinamide adenine dinucleotide phosphate - reduced => 2 l-citrulline + 4 h2o + 3 nicotinamide adenine dinucleotide phosphate + 2 nitric oxide  (cytosol)
   Genes: Nos2 or Nos1 or Nos3

19. Spermine oxidase
   h2o + o2 + spermine c10h30n4 => hydrogen peroxide + spermidine + beta-aminopropion aldehyde  (cytosol)
   Genes: Smox

20. Spermidine acetyltransferase
   acetyl-coa + spermidine => proton + coenzyme a + n1-acetylspermidine  (cytosol)
   Genes: Sat2 or Sat1

21. L-glutamate 5-semialdehyde dehydratase, reversible, mitochondrial
   l-glutamate 5-semialdehyde => h2o + proton + 1-pyrroline-5-carboxylate  (mitochondrion)

22. L-Proline, 2-Oxoglutarate:Oxygen Oxidoreductase (4-Hydroxylating)
   o2 + 2-oxoglutarate + l-proline => co2 + trans 4 hydroxy l proline c5h9no3 + succinate  (cytosol)
   Genes: P4ha2 or P4ha1 or P4ha3

23. pyrroline-5-carboxylate reductase, EC 1.5.1.2
   2 proton + 1-pyrroline-5-carboxylate + nicotinamide adenine dinucleotide phosphate - reduced => nicotinamide adenine dinucleotide phosphate + l-proline  (cytosol)
   Genes: Pycr2 or Pycr3

24. Proline dehydrogenase, EC 1.5.-.-, 1.5.99.8
   l-proline + flavin adenine dinucleotide oxidized => proton + 1-pyrroline-5-carboxylate + flavin adenine dinucleotide reduced  (cytosol)
   Genes: Prodh2

Genes: Amd1, LOC100769515, Adi1, LOC100754671, Hoga1, Got2, Enoph1, Odc1, P4ha2, P4ha1, P4ha3, Pycr1, Pycr2, Apip, Mtap, Mri1, Pycr3, Prodh, Prodh2, Nos2, Nos1, Nos3, Aldh4a1, Sat2, Sat1, Smox

Subsystem: ARGININE AND PROLINE METABOLISM